Desulfovibrio sp. 3_1_syn3 (cgj-tang/MAMBO_MCMC_run): Arginine and proline metabolism
Organism: Desulfovibrio sp.
17 reactions and 30 genes.
The model file names no subsystems; reactions are grouped by the subsystem or pathway that their identifiers have in BiGG, VMH, KEGG or MetaCyc, so a group may be only a fragment of its pathway.

1. acetylornithine transaminase (ACOTA), EC 2.6.1.11
   N(2)-acetyl-L-ornithine + 2-Oxoglutarate <=> 2-acetamido-5-oxopentanoate + L-glutamate(1-)  (cytosol)
   Genes: 457398.5.peg.1071

2. N-acetyl-g-glutamyl-phosphate reductase (AGPR), EC 1.2.1.38
   2-acetamido-5-oxopentanoate + NADP+ + phosphate <=> N-acetyl-L-gamma-glutamyl phosphate(3-) + H+ + NADPH  (cytosol)
   Genes: 457398.5.peg.2113

3. N-acetylglutamate synthase (ACGS), EC 2.3.1.1
   Acetyl-CoA + L-glutamate(1-) => N-acetyl-L-glutamate(2-) + CoA + H+  (cytosol)
   Genes: 457398.5.peg.1114 or 457398.5.peg.1483 or 457398.5.peg.2153

4. acetylglutamate kinase (ACGK), EC 2.7.2.8
   N-acetyl-L-glutamate(2-) + ATP => N-acetyl-L-gamma-glutamyl phosphate(3-) + ADP  (cytosol)
   Genes: 457398.5.peg.944

5. glutamate 5-kinase (GLU5K), EC 2.7.2.11
   ATP + L-glutamate(1-) => ADP + L-Glutamate 5-phosphate  (cytosol)
   Genes: 457398.5.peg.379 and 457398.5.peg.380

6. Glutamate-5-semialdehyde dehydrogenase, reversible (G5SDr), EC 1.2.1.41
   L-Glutamate 5-phosphate + H+ + NADPH <=> L-Glutamate 5-semialdehyde + NADP+ + phosphate  (cytosol)
   Genes: 457398.5.peg.3068

7. L-glutamate 5-semialdehyde dehydratase (spontaneous) (G5SADs), EC 2.4.1.38
   L-Glutamate 5-semialdehyde => 1-Pyrroline-5-carboxylate + H2O + H+  (cytosol)

8. L-ProlineNADP+ 5-oxidoreductase (P5CRyr), EC 1.5.1.2
   NADP+ + L-proline <=> 1-Pyrroline-5-carboxylate + 2 H+ + NADPH  (cytosol)
   Genes: 457398.5.peg.1030 or 457398.5.peg.2799

9. argininosuccinate lyase (ARGSL), EC 4.3.2.1
   N(omega)-(L-Arginino)succinate <=> L-argininium(1+) + Fumarate  (cytosol)
   Genes: 457398.5.peg.1940 or 457398.5.peg.548

10. arginine decarboxylase (ARGDC), EC 4.1.1.19
   L-argininium(1+) + H+ => agmatinium(2+) + CO2  (cytosol)
   Genes: 0000000.0.peg.1853 or 0000000.0.peg.2812

11. agmatinase (AGMT), EC 3.5.3.11
   agmatinium(2+) + H2O => Putrescine + Urea  (cytosol)
   Genes: 0000000.0.peg.867

12. carbamoyl-phosphate synthase (glutamine-hydrolysing) (CBPS), EC 6.3.5.5
   2 ATP + L-glutamine + H2O + Bicarbonate => 2 ADP + Carbamoyl phosphate + L-glutamate(1-) + 2 H+ + phosphate  (cytosol)
   Genes: 457398.5.peg.2263 and 457398.5.peg.2264

13. N-acetylornithine carbamoyltransferase (ACOCT), EC 2.1.3.9
   N(2)-acetyl-L-ornithine + Carbamoyl phosphate => N-Acetyl-L-citrulline + phosphate  (cytosol)
   Genes: 457398.5.peg.2152 or 457398.5.peg.3175

14. ornithine carbamoyltransferase (OCBT), EC 2.1.3.3
   Carbamoyl phosphate + Ornithine <=> L-citrulline + H+ + phosphate  (cytosol)
   Genes: 0000000.0.peg.2152 or 0000000.0.peg.3175

15. L-erythro-4-Hydroxyglutamate:2-oxoglutarate aminotransferase (EHGLAT), EC 2.6.1.1
   2-Oxoglutarate + erythro-4-hydroxy-L-glutamate(1-) => 4-hydroxy-2-oxoglutarate(2-) + L-glutamate(1-)  (cytosol)
   Genes: 0000000.0.peg.1297 or 0000000.0.peg.2663 or 0000000.0.peg.575 or 0000000.0.peg.812 or 0000000.0.peg.902

16. 5-methylthioribose-1-phosphate isomerase (MTRI), EC 5.3.1.23
   5-Methylthio-5-deoxy-D-ribose 1-phosphate <=> 5-Methylthio-5-deoxy-D-ribulose 1-phosphate  (cytosol)
   Genes: 0000000.0.peg.805

17. L-ProlineNAD+ 5-oxidoreductase (PRO1x), EC 1.5.1.2
   NAD+ + L-proline => 1-Pyrroline-5-carboxylate + 2 H+ + NADH  (cytosol)
   Genes: 0000000.0.peg.1030 or 0000000.0.peg.2799

Genes: 457398.5.peg.944, 457398.5.peg.1114, 457398.5.peg.1483, 457398.5.peg.2153, 457398.5.peg.2152, 457398.5.peg.3175, 457398.5.peg.1071, 0000000.0.peg.867, 457398.5.peg.2113, 0000000.0.peg.1853, 0000000.0.peg.2812, 457398.5.peg.1940, 457398.5.peg.548, 457398.5.peg.2263, 457398.5.peg.2264, 0000000.0.peg.1297, 0000000.0.peg.2663, 0000000.0.peg.575, 0000000.0.peg.812, 0000000.0.peg.902, 457398.5.peg.3068, 457398.5.peg.379, 457398.5.peg.380, 0000000.0.peg.805, 0000000.0.peg.2152, 0000000.0.peg.3175, 457398.5.peg.1030, 457398.5.peg.2799, 0000000.0.peg.1030, 0000000.0.peg.2799